Transport in Lacticaseibacillus rhamnosus
Subsystem of Lactobacillus rhamnosus DSM 14870 (Tjmoutinho/Lactobacillus), a genome-scale metabolic model of Lacticaseibacillus rhamnosus. It holds 111 reactions and 113 genes.
The model file names no subsystems; reactions are grouped by the subsystem or pathway that their identifiers have in BiGG, VMH, KEGG or MetaCyc, so a group may be only a fragment of its pathway.

- 2 H+ [cytosol] + H2 [cytosol] + Ubiquinone-8 [cytosol] → 2 H+ [extracellular] + Ubiquinol-8 [cytosol]. hydrogenase (ubiquinone-8: 2 protons) (EC 1.18.99.1), encoded by 1380361_._3_._peg_._1730 or 1380361_._3_._peg_._1731 or 1380361_._3_._peg_._953.
- H2O [cytosol] + ATP [cytosol] + L-methionine R-oxide [extracellular] → ADP [cytosol] + Phosphate [cytosol] + H+ [cytosol] + L-methionine R-oxide [cytosol]. L-methionine R-oxide transport via ABC system, encoded by (1380361_._3_._peg_._1691 or 1380361_._3_._peg_._2284 or 1380361_._3_._peg_._2902 or 1380361_._3_._peg_._2904) and 1380361_._3_._peg_._2906.
- H2O [cytosol] + ATP [cytosol] + Pb [cytosol] → ADP [cytosol] + Phosphate [cytosol] + H+ [cytosol] + Pb [extracellular]. Lead (Pb+2) ABC transporter, encoded by 1380361_._3_._peg_._1857 or 1380361_._3_._peg_._535.
- Glycine [extracellular] + H+ [extracellular] ⇌ Glycine [cytosol] + H+ [cytosol]. glycine transport in/out via proton symport (EC 2.A.3.1.-), encoded by 1380361_._3_._peg_._2736.
- H2O [cytosol] + ATP [cytosol] + L-alanylglycine [extracellular] → ADP [cytosol] + Phosphate [cytosol] + H+ [cytosol] + L-alanylglycine [cytosol]. oligopeptide-transporting ATPase (EC 3.6.3.23, 3.A.1.5.-), encoded by (1380361_._3_._peg_._384 or 1380361_._3_._peg_._672 or 1380361_._3_._peg_._810) or (1380361_._3_._peg_._382 or 1380361_._3_._peg_._675 or 1380361_._3_._peg_._812) or (1380361_._3_._peg_._385 or 1380361_._3_._peg_._673 or 1380361_._3_._peg_._811) or (1380361_._3_._peg_._1580 or 1380361_._3_._peg_._1581 or 1380361_._3_._peg_._2007 or 1380361_._3_._peg_._2154 or 1380361_._3_._peg_._2931 or 1380361_._3_._peg_._381 or 1380361_._3_._peg_._814 or 1380361_._3_._peg_._815).
- H2O [cytosol] + ATP [cytosol] + ala-L-Thr-L [extracellular] → ADP [cytosol] + Phosphate [cytosol] + H+ [cytosol] + ala-L-Thr-L [cytosol]. Dipeptide transport via ABC system (ala-thr) (EC 3.A.1.5.-), encoded by (1380361_._3_._peg_._384 or 1380361_._3_._peg_._672 or 1380361_._3_._peg_._810) or (1380361_._3_._peg_._382 or 1380361_._3_._peg_._675 or 1380361_._3_._peg_._812) or (1380361_._3_._peg_._385 or 1380361_._3_._peg_._673 or 1380361_._3_._peg_._811) or (1380361_._3_._peg_._1580 or 1380361_._3_._peg_._1581 or 1380361_._3_._peg_._2007 or 1380361_._3_._peg_._2154 or 1380361_._3_._peg_._2931 or 1380361_._3_._peg_._381 or 1380361_._3_._peg_._814 or 1380361_._3_._peg_._815).
- H2O [cytosol] + ATP [cytosol] + ala-L-glu-L [extracellular] → ADP [cytosol] + Phosphate [cytosol] + H+ [cytosol] + ala-L-glu-L [cytosol]. Dipeptide transport via ABC system (ala-glu) (EC 3.A.1.5.-), encoded by (1380361_._3_._peg_._384 or 1380361_._3_._peg_._672 or 1380361_._3_._peg_._810) or (1380361_._3_._peg_._382 or 1380361_._3_._peg_._675 or 1380361_._3_._peg_._812) or (1380361_._3_._peg_._385 or 1380361_._3_._peg_._673 or 1380361_._3_._peg_._811) or (1380361_._3_._peg_._1580 or 1380361_._3_._peg_._1581 or 1380361_._3_._peg_._2007 or 1380361_._3_._peg_._2154 or 1380361_._3_._peg_._2931 or 1380361_._3_._peg_._381 or 1380361_._3_._peg_._814 or 1380361_._3_._peg_._815).
- Phosphoenolpyruvate [cytosol] + Salicin [extracellular] ⇌ Pyruvate [cytosol] + Salicin-6P [cytosol]. salicin transport via PEP:Pyr PTS, encoded by (1380361_._3_._peg_._2828 or 1380361_._3_._peg_._934) and (1380361_._3_._peg_._2828 or 1380361_._3_._peg_._934) and (1380361_._3_._peg_._2828 or 1380361_._3_._peg_._934) and 1380361_._3_._peg_._552.
- Phosphoenolpyruvate [cytosol] + GLUM [extracellular] ⇌ Pyruvate [cytosol] + D-Glucosamine phosphate [cytosol]. D-glucosamine transport via PEP:Pyr PTS, encoded by 1380361_._3_._peg_._552.
- Phosphoenolpyruvate [cytosol] + D-Fructose [extracellular] ⇌ Pyruvate [cytosol] + D-fructose-1-phosphate [cytosol]. D-fructose transport via PEP:Pyr PTS, encoded by (1380361_._3_._peg_._2253 or 1380361_._3_._peg_._83) and (1380361_._3_._peg_._2253 or 1380361_._3_._peg_._83) and 1380361_._3_._peg_._552 and 1380361_._3_._peg_._83.
- Phosphoenolpyruvate [cytosol] + D-Mannitol [extracellular] ⇌ Pyruvate [cytosol] + D-mannitol-1-phosphate [cytosol]. mannitol transport via PEP:Pyr PTS, encoded by 1380361_._3_._peg_._1673 and 1380361_._3_._peg_._1675 and 1380361_._3_._peg_._1675 and 1380361_._3_._peg_._552.
- Phosphoenolpyruvate [cytosol] + Maltose [extracellular] ⇌ Pyruvate [cytosol] + maltose-6-phosphate [cytosol]. maltose transport via PEP:Pyr PTS, encoded by 1380361_._3_._peg_._1471 and 1380361_._3_._peg_._1471 and 1380361_._3_._peg_._552.
- Phosphoenolpyruvate [cytosol] + Sucrose [extracellular] ⇌ Pyruvate [cytosol] + 6-Phosphosucrose [cytosol]. sucrose transport via PEP:Pyr PTS, encoded by 1380361_._3_._peg_._552 and 1380361_._3_._peg_._854 and 1380361_._3_._peg_._854.
- Phosphoenolpyruvate [cytosol] + Dulcose [extracellular] ⇌ Pyruvate [cytosol] + Galactitol 1-phosphate [cytosol]. Galactitol transport via PEP:Pyr PTS, encoded by (1380361_._3_._peg_._1438 or 1380361_._3_._peg_._1532) and (1380361_._3_._peg_._2139 or 1380361_._3_._peg_._2203) and 1380361_._3_._peg_._1437 and 1380361_._3_._peg_._552.
- Phosphoenolpyruvate [cytosol] + N-Acetyl-D-glucosamine [extracellular] ⇌ Pyruvate [cytosol] + N-Acetyl-D-glucosamine 6-phosphate [cytosol]. N-Acetyl-D-glucosamine transport via PEP:Pyr PTS, encoded by 1380361_._3_._peg_._552.
- Phosphoenolpyruvate [cytosol] + Ursin [extracellular] ⇌ Pyruvate [cytosol] + Arbutin-6P [cytosol]. arbutin transport via PEP:Pyr PTS, encoded by (1380361_._3_._peg_._2828 or 1380361_._3_._peg_._934) and (1380361_._3_._peg_._2828 or 1380361_._3_._peg_._934) and (1380361_._3_._peg_._2828 or 1380361_._3_._peg_._934) and 1380361_._3_._peg_._552.
- Phosphoenolpyruvate [cytosol] + LACT [extracellular] ⇌ Pyruvate [cytosol] + Lactose-6-phosphate [cytosol]. Lactose transport via PEP:Pyr PTS, encoded by (1380361_._3_._peg_._2408 or 1380361_._3_._peg_._2409) or 1380361_._3_._peg_._2411 or (1380361_._3_._peg_._2408 or 1380361_._3_._peg_._2409).
- Phosphoenolpyruvate [cytosol] + Sorbitol [extracellular] ⇌ Pyruvate [cytosol] + Sorbitol 6-phosphate [cytosol]. D-sorbitol transport via PEP:Pyr PTS, encoded by 1380361_._3_._peg_._1487 and 1380361_._3_._peg_._1489 and 1380361_._3_._peg_._552.
- Phosphoenolpyruvate [cytosol] + D-Mannose [extracellular] ⇌ Pyruvate [cytosol] + D-mannose-6-phosphate [cytosol]. D-mannose transport via PEP:Pyr PTS, encoded by 1380361_._3_._peg_._1615 or ((1380361_._3_._peg_._1524 or 1380361_._3_._peg_._1617) and (1380361_._3_._peg_._1524 or 1380361_._3_._peg_._1617) and 1380361_._3_._peg_._1616 and 1380361_._3_._peg_._552).
- D-Glucose [extracellular] + Phosphoenolpyruvate [cytosol] ⇌ Pyruvate [cytosol] + D-glucose-6-phosphate [cytosol]. D-glucose transport via PEP:Pyr PTS, encoded by 1380361_._3_._peg_._552 or (1380361_._3_._peg_._1471 and 1380361_._3_._peg_._1471).
- Phosphoenolpyruvate [cytosol] + TRHL [extracellular] ⇌ Pyruvate [cytosol] + Trehalose 6-phosphate [cytosol]. trehalose transport via PEP:Pyr PTS, encoded by 1380361_._3_._peg_._2367 and 1380361_._3_._peg_._2367 and 1380361_._3_._peg_._552.
- Phosphoenolpyruvate [cytosol] + CELB [extracellular] ⇌ Pyruvate [cytosol] + cellobiose 6-phoshate [cytosol]. cellobiose transport via PEP:Pyr PTS, encoded by ((1380361_._3_._peg_._1442 or 1380361_._3_._peg_._1604 or 1380361_._3_._peg_._1882 or 1380361_._3_._peg_._822) and (1380361_._3_._peg_._1448 or 1380361_._3_._peg_._1601 or 1380361_._3_._peg_._1884 or 1380361_._3_._peg_._826)) or (1380361_._3_._peg_._1443 or 1380361_._3_._peg_._1603 or 1380361_._3_._peg_._1881 or 1380361_._3_._peg_._994).
- H2O [cytosol] + ATP [cytosol] + Cd2+ [cytosol] → ADP [cytosol] + Phosphate [cytosol] + H+ [cytosol] + Cd2+ [extracellular]. Cadmium-translocating P-type ATPase (EC 3.6.3.3, 3.6.3.46, 3.A.3.-.-), encoded by 1380361_._3_._peg_._1857 or 1380361_._3_._peg_._535.
- H2O [cytosol] + ATP [cytosol] + Glycerol-3-phosphate [extracellular] → ADP [cytosol] + Phosphate [cytosol] + H+ [cytosol] + Glycerol-3-phosphate [cytosol]. ATP phosphohydrolase (glycerol-3-phosphate-importing) (EC 3.6.3.20, 7.6.2.j), encoded by 1380361_._3_._peg_._1548 or 1380361_._3_._peg_._1546 or 1380361_._3_._peg_._1547.
- H2O [cytosol] → H2O [extracellular]. H2Ot5, no gene assigned.
- H2O [cytosol] + ATP [cytosol] + Cys-Gly [extracellular] → ADP [cytosol] + Phosphate [cytosol] + H+ [cytosol] + Cys-Gly [cytosol]. oligopeptide-transporting ATPase (EC 3.6.3.23, 3.A.1.5.-), encoded by (1380361_._3_._peg_._384 or 1380361_._3_._peg_._672 or 1380361_._3_._peg_._810) or (1380361_._3_._peg_._382 or 1380361_._3_._peg_._675 or 1380361_._3_._peg_._812) or (1380361_._3_._peg_._385 or 1380361_._3_._peg_._673 or 1380361_._3_._peg_._811) or (1380361_._3_._peg_._1580 or 1380361_._3_._peg_._1581 or 1380361_._3_._peg_._2007 or 1380361_._3_._peg_._2154 or 1380361_._3_._peg_._2931 or 1380361_._3_._peg_._381 or 1380361_._3_._peg_._814 or 1380361_._3_._peg_._815).
- H+ [extracellular] + GLCN [extracellular] ⇌ H+ [cytosol] + GLCN [cytosol]. D-gluconate transport via proton symport, reversible, encoded by 1380361_._3_._peg_._2078.
- NH3 [extracellular] ⇌ NH3 [cytosol]. Ammonia transport via diffusion, encoded by 1380361_._3_._peg_._2392.
- H2O [cytosol] + ATP [cytosol] + hexanesulfonate [extracellular] → ADP [cytosol] + Phosphate [cytosol] + H+ [cytosol] + hexanesulfonate [cytosol]. hexanesulfonate transport via ABC system, encoded by 1380361_._3_._peg_._1208.
- H2O [cytosol] + ATP [cytosol] + Fe2+ [extracellular] → ADP [cytosol] + Phosphate [cytosol] + H+ [cytosol] + Fe2+ [cytosol]. iron (II) transport via ABC system, encoded by 1380361_._3_._peg_._610.
- H2O [cytosol] + ATP [cytosol] + Gly-Met [extracellular] → ADP [cytosol] + Phosphate [cytosol] + H+ [cytosol] + Gly-Met [cytosol]. oligopeptide-transporting ATPase (EC 3.6.3.23, 3.A.1.5.-), encoded by (1380361_._3_._peg_._384 or 1380361_._3_._peg_._672 or 1380361_._3_._peg_._810) or (1380361_._3_._peg_._382 or 1380361_._3_._peg_._675 or 1380361_._3_._peg_._812) or (1380361_._3_._peg_._385 or 1380361_._3_._peg_._673 or 1380361_._3_._peg_._811) or (1380361_._3_._peg_._1580 or 1380361_._3_._peg_._1581 or 1380361_._3_._peg_._2007 or 1380361_._3_._peg_._2154 or 1380361_._3_._peg_._2931 or 1380361_._3_._peg_._381 or 1380361_._3_._peg_._814 or 1380361_._3_._peg_._815).
- H2O [cytosol] + ATP [cytosol] + Phosphate [extracellular] ⇌ ADP [cytosol] + 2 Phosphate [cytosol] + H+ [cytosol]. phosphate-transporting ATPase (EC 3.6.3.27, 3.A.1.7.-, 7.3.2.1), encoded by (1380361_._3_._peg_._20 or 1380361_._3_._peg_._2643) and (1380361_._3_._peg_._2646 or 1380361_._3_._peg_._2647) and 1380361_._3_._peg_._2644 and 1380361_._3_._peg_._2645.
- H2O [cytosol] + ATP [cytosol] + L-Methionine [extracellular] → ADP [cytosol] + Phosphate [cytosol] + L-Methionine [cytosol] + H+ [cytosol]. nonpolar-amino-acid-transporting ATPase (EC 3.6.3.22), encoded by (1380361_._3_._peg_._1691 or 1380361_._3_._peg_._2284 or 1380361_._3_._peg_._2902 or 1380361_._3_._peg_._2904) and 1380361_._3_._peg_._2906.
- 0.5 O2 [cytosol] + 2.5 H+ [cytosol] + Ubiquinol-8 [cytosol] → H2O [cytosol] + 2.5 H+ [extracellular] + Ubiquinone-8 [cytosol]. cytochrome oxidase bo3 (ubiquinol-8: 2.5 protons), encoded by (1380361_._3_._peg_._1730 or 1380361_._3_._peg_._1731 or 1380361_._3_._peg_._952) and (1380361_._3_._peg_._1730 or 1380361_._3_._peg_._1731 or 1380361_._3_._peg_._953).
- H2O [cytosol] + ATP [cytosol] + Choline sulfate [extracellular] → ADP [cytosol] + Phosphate [cytosol] + H+ [cytosol] + Choline sulfate [cytosol]. Choline ABC transport, encoded by 1380361_._3_._peg_._1795.
- H2O [cytosol] + ATP [cytosol] + Zn2+ [extracellular] → ADP [cytosol] + Phosphate [cytosol] + Zn2+ [cytosol] + H+ [cytosol]. zinc transport via ABC system (EC 3.A.1.15.-, 7.2.2.s), encoded by 1380361_._3_._peg_._2086.
- H2O [cytosol] + ATP [cytosol] + Choline [extracellular] → ADP [cytosol] + Phosphate [cytosol] + H+ [cytosol] + Choline [cytosol]. choline transport via ABC system, encoded by 1380361_._3_._peg_._1795.
- H2O [cytosol] + ATP [cytosol] + ala-L-asp-L [extracellular] → ADP [cytosol] + Phosphate [cytosol] + H+ [cytosol] + ala-L-asp-L [cytosol]. oligopeptide-transporting ATPase (EC 3.6.3.23, 3.A.1.5.-), encoded by (1380361_._3_._peg_._384 or 1380361_._3_._peg_._672 or 1380361_._3_._peg_._810) or (1380361_._3_._peg_._382 or 1380361_._3_._peg_._675 or 1380361_._3_._peg_._812) or (1380361_._3_._peg_._385 or 1380361_._3_._peg_._673 or 1380361_._3_._peg_._811) or (1380361_._3_._peg_._1580 or 1380361_._3_._peg_._1581 or 1380361_._3_._peg_._2007 or 1380361_._3_._peg_._2154 or 1380361_._3_._peg_._2931 or 1380361_._3_._peg_._381 or 1380361_._3_._peg_._814 or 1380361_._3_._peg_._815).
- H+ [extracellular] + Melibiose [extracellular] ⇌ H+ [cytosol] + Melibiose [cytosol]. melibiose transport in via symport, encoded by 1380361_._3_._peg_._604.
- H2O [cytosol] + ATP [cytosol] + ethanesulfonate [extracellular] → ADP [cytosol] + Phosphate [cytosol] + H+ [cytosol] + ethanesulfonate [cytosol]. ethanesulfonate transport via ABC system, encoded by 1380361_._3_._peg_._1208.
- H2O [cytosol] + ATP [cytosol] + Taurine [extracellular] → ADP [cytosol] + Phosphate [cytosol] + H+ [cytosol] + Taurine [cytosol]. ATP phosphohydrolase (taurine-importing) (EC 3.6.3.36, 3.A.1.17.-), encoded by 1380361_._3_._peg_._1208 or 1380361_._3_._peg_._1896.
- H2O [cytosol] + ATP [cytosol] + Gly-Phe [extracellular] → ADP [cytosol] + Phosphate [cytosol] + H+ [cytosol] + Gly-Phe [cytosol]. Gly-Phe ABC transporters (EC 3.A.1.5.-), encoded by (1380361_._3_._peg_._384 or 1380361_._3_._peg_._672 or 1380361_._3_._peg_._810) or (1380361_._3_._peg_._382 or 1380361_._3_._peg_._675 or 1380361_._3_._peg_._812) or (1380361_._3_._peg_._385 or 1380361_._3_._peg_._673 or 1380361_._3_._peg_._811) or (1380361_._3_._peg_._1580 or 1380361_._3_._peg_._1581 or 1380361_._3_._peg_._2007 or 1380361_._3_._peg_._2154 or 1380361_._3_._peg_._2931 or 1380361_._3_._peg_._381 or 1380361_._3_._peg_._814 or 1380361_._3_._peg_._815).
- H+ [extracellular] + D-Serine [extracellular] ⇌ H+ [cytosol] + D-Serine [cytosol]. D-serine transport via proton symport (EC 2.A.3.1.-), encoded by 1380361_._3_._peg_._2736.
- L-Serine [extracellular] + H+ [extracellular] ⇌ L-Serine [cytosol] + H+ [cytosol]. SERt2 (EC 2.A.42.-.-), encoded by 1380361_._3_._peg_._2736.
- H+ [extracellular] + Xylose [extracellular] ⇌ H+ [cytosol] + Xylose [cytosol]. D-xylose transport in via proton symport, encoded by 1380361_._3_._peg_._2337.
- H2O [cytosol] + ATP [cytosol] + D-Methionine [extracellular] → ADP [cytosol] + Phosphate [cytosol] + H+ [cytosol] + D-Methionine [cytosol]. D-methionine transport via ABC system (EC 7.4.2.j), encoded by (1380361_._3_._peg_._1691 or 1380361_._3_._peg_._2284 or 1380361_._3_._peg_._2902 or 1380361_._3_._peg_._2904) and 1380361_._3_._peg_._2906.
- H2O [cytosol] + ATP [cytosol] + Butyro-betaine [extracellular] → ADP [cytosol] + Phosphate [cytosol] + H+ [cytosol] + Butyro-betaine [cytosol]. Butyro-betaine ABC transport, encoded by (1380361_._3_._peg_._1376 or 1380361_._3_._peg_._901) and (1380361_._3_._peg_._1377 or 1380361_._3_._peg_._899) and (1380361_._3_._peg_._1377 or 1380361_._3_._peg_._900).
- H2O [cytosol] + ATP [cytosol] + Gly-Cys [extracellular] → ADP [cytosol] + Phosphate [cytosol] + H+ [cytosol] + Gly-Cys [cytosol]. Gly-Cys ABC transporters (EC 3.A.1.5.-), encoded by (1380361_._3_._peg_._384 or 1380361_._3_._peg_._672 or 1380361_._3_._peg_._810) or (1380361_._3_._peg_._382 or 1380361_._3_._peg_._675 or 1380361_._3_._peg_._812) or (1380361_._3_._peg_._385 or 1380361_._3_._peg_._673 or 1380361_._3_._peg_._811) or (1380361_._3_._peg_._1580 or 1380361_._3_._peg_._1581 or 1380361_._3_._peg_._2007 or 1380361_._3_._peg_._2154 or 1380361_._3_._peg_._2931 or 1380361_._3_._peg_._381 or 1380361_._3_._peg_._814 or 1380361_._3_._peg_._815).
- H+ [extracellular] + XAN [extracellular] ⇌ H+ [cytosol] + XAN [cytosol]. Xanthine ion-coupled transport (EC 2.A.40.-.-), encoded by 1380361_._3_._peg_._2843.
- H2O [cytosol] + ATP [cytosol] + Gly-Gln [extracellular] → ADP [cytosol] + Phosphate [cytosol] + H+ [cytosol] + Gly-Gln [cytosol]. oligopeptide-transporting ATPase (EC 3.6.3.23, 3.A.1.5.-), encoded by (1380361_._3_._peg_._384 or 1380361_._3_._peg_._672 or 1380361_._3_._peg_._810) or (1380361_._3_._peg_._382 or 1380361_._3_._peg_._675 or 1380361_._3_._peg_._812) or (1380361_._3_._peg_._385 or 1380361_._3_._peg_._673 or 1380361_._3_._peg_._811) or (1380361_._3_._peg_._1580 or 1380361_._3_._peg_._1581 or 1380361_._3_._peg_._2007 or 1380361_._3_._peg_._2154 or 1380361_._3_._peg_._2931 or 1380361_._3_._peg_._381 or 1380361_._3_._peg_._814 or 1380361_._3_._peg_._815).
- H+ [extracellular] + Riboflavin [extracellular] ⇌ H+ [cytosol] + Riboflavin [cytosol]. riboflavin transport in via proton symport, encoded by 1380361_._3_._peg_._108.
- H2O [cytosol] + ATP [cytosol] + Amylotriose [extracellular] → ADP [cytosol] + Phosphate [cytosol] + H+ [cytosol] + Amylotriose [cytosol]. ATP phosphohydrolase (disaccharide-importing) (EC 3.6.3.18), encoded by 1380361_._3_._peg_._2695.
- H+ [extracellular] + D-Alanine [extracellular] ⇌ H+ [cytosol] + D-Alanine [cytosol]. D-alanine transport via proton symport (EC 2.A.3.1.-), encoded by 1380361_._3_._peg_._2736 or 1380361_._3_._peg_._2736.
- H2O [cytosol] + ATP [cytosol] + Thyminose [extracellular] → ADP [cytosol] + Phosphate [cytosol] + H+ [cytosol] + Thyminose [cytosol]. monosaccharide-transporting ATPase (EC 3.6.3.17), encoded by 1380361_._3_._peg_._2172 and 1380361_._3_._peg_._2173 and 1380361_._3_._peg_._2174.
- H2O [cytosol] + ATP [cytosol] + Maltose [extracellular] → ADP [cytosol] + Phosphate [cytosol] + H+ [cytosol] + Maltose [cytosol]. Maltose-ABC transport (EC 3.6.3.18, 3.6.3.19, 3.A.1.1.-), encoded by 1380361_._3_._peg_._2695.
- H2O [cytosol] + ATP [cytosol] + Isethionate [extracellular] → ADP [cytosol] + Phosphate [cytosol] + H+ [cytosol] + Isethionate [cytosol]. Isethionate transport via ABC system, encoded by 1380361_._3_._peg_._1208.
- H2O [cytosol] + ATP [cytosol] + butanesulfonate [extracellular] → ADP [cytosol] + Phosphate [cytosol] + H+ [cytosol] + butanesulfonate [cytosol]. butanesulfonate transport via ABC system, encoded by 1380361_._3_._peg_._1208.
- L-Lysine [extracellular] + H+ [extracellular] ⇌ L-Lysine [cytosol] + H+ [cytosol]. L-lysine reversible transport via proton symport, encoded by 1380361_._3_._peg_._622.
- H2O [cytosol] + ATP [cytosol] + BET [extracellular] → ADP [cytosol] + Phosphate [cytosol] + H+ [cytosol] + BET [cytosol]. Glycine betaine transport via ABC system (EC 3.A.1.12.-), encoded by ((1380361_._3_._peg_._1376 or 1380361_._3_._peg_._901) and (1380361_._3_._peg_._1377 or 1380361_._3_._peg_._899) and (1380361_._3_._peg_._1377 or 1380361_._3_._peg_._900)) or (1380361_._3_._peg_._1376 or 1380361_._3_._peg_._901).
- H2O [cytosol] + ATP [cytosol] + Gly-Tyr [extracellular] → ADP [cytosol] + Phosphate [cytosol] + H+ [cytosol] + Gly-Tyr [cytosol]. Gly-Try ABC transporters (EC 3.A.1.5.-), encoded by (1380361_._3_._peg_._384 or 1380361_._3_._peg_._672 or 1380361_._3_._peg_._810) or (1380361_._3_._peg_._382 or 1380361_._3_._peg_._675 or 1380361_._3_._peg_._812) or (1380361_._3_._peg_._385 or 1380361_._3_._peg_._673 or 1380361_._3_._peg_._811) or (1380361_._3_._peg_._1580 or 1380361_._3_._peg_._1581 or 1380361_._3_._peg_._2007 or 1380361_._3_._peg_._2154 or 1380361_._3_._peg_._2931 or 1380361_._3_._peg_._381 or 1380361_._3_._peg_._814 or 1380361_._3_._peg_._815).
- H2O [cytosol] + ATP [cytosol] + fe3 [extracellular] → ADP [cytosol] + Phosphate [cytosol] + H+ [cytosol] + fe3 [cytosol]. ATP phosphohydrolase (ferric-ion-transporting) (EC 3.6.3.30, 7.2.2.e), no gene assigned.
- H+ [cytosol] + Na+ [extracellular] ⇌ H+ [extracellular] + Na+ [cytosol]. Proton sodium antiport, encoded by (1380361_._3_._peg_._1915 or 1380361_._3_._peg_._2495) or 1380361_._3_._peg_._2381 or 1380361_._3_._peg_._2381.
- Mn2+ [extracellular] + H+ [extracellular] → Mn2+ [cytosol] + H+ [cytosol]. manganese transport in via proton symport (EC 2.A.55.-.-), encoded by 1380361_._3_._peg_._1180 or 1380361_._3_._peg_._717.
- Co2+ [cytosol] ⇌ Co2+ [extracellular]. cobalt transport in/out via permease (no H+), encoded by 1380361_._3_._peg_._2480 or 1380361_._3_._peg_._2614.
- H2O [cytosol] + ATP [cytosol] + ARSENOBETAINE [extracellular] → ADP [cytosol] + Phosphate [cytosol] + H+ [cytosol] + ARSENOBETAINE [cytosol]. arsenobetaine transport in via ABC system, encoded by (1380361_._3_._peg_._1376 or 1380361_._3_._peg_._901) and (1380361_._3_._peg_._1377 or 1380361_._3_._peg_._899) and (1380361_._3_._peg_._1377 or 1380361_._3_._peg_._900).
- H2O [cytosol] + ATP [cytosol] + L-Methionine S-oxide [extracellular] → ADP [cytosol] + Phosphate [cytosol] + H+ [cytosol] + L-Methionine S-oxide [cytosol]. L-methionine S-oxide transport via ABC system, encoded by (1380361_._3_._peg_._1691 or 1380361_._3_._peg_._2284 or 1380361_._3_._peg_._2902 or 1380361_._3_._peg_._2904) and 1380361_._3_._peg_._2906.
- H2O [cytosol] + ATP [cytosol] + Hg2+ [cytosol] → ADP [cytosol] + Phosphate [cytosol] + H+ [cytosol] + Hg2+ [extracellular]. Mercury (Hg+2) ABC transporter, encoded by 1380361_._3_._peg_._1857 or 1380361_._3_._peg_._535.
- H2O [cytosol] + ATP [cytosol] + Ala-Leu [extracellular] → ADP [cytosol] + Phosphate [cytosol] + H+ [cytosol] + Ala-Leu [cytosol]. oligopeptide-transporting ATPase (EC 3.6.3.23, 3.A.1.5.-), encoded by (1380361_._3_._peg_._384 or 1380361_._3_._peg_._672 or 1380361_._3_._peg_._810) or (1380361_._3_._peg_._382 or 1380361_._3_._peg_._675 or 1380361_._3_._peg_._812) or (1380361_._3_._peg_._385 or 1380361_._3_._peg_._673 or 1380361_._3_._peg_._811) or (1380361_._3_._peg_._1580 or 1380361_._3_._peg_._1581 or 1380361_._3_._peg_._2007 or 1380361_._3_._peg_._2154 or 1380361_._3_._peg_._2931 or 1380361_._3_._peg_._381 or 1380361_._3_._peg_._814 or 1380361_._3_._peg_._815).
- H2O [cytosol] + ATP [cytosol] + L-Cysteate [extracellular] → ADP [cytosol] + Phosphate [cytosol] + H+ [cytosol] + L-Cysteate [cytosol]. cysteate transport via ABC system, encoded by 1380361_._3_._peg_._1208.
- H2O [cytosol] + ATP [cytosol] + gly-asp-L [extracellular] → ADP [cytosol] + Phosphate [cytosol] + H+ [cytosol] + gly-asp-L [cytosol]. oligopeptide-transporting ATPase (EC 3.6.3.23), encoded by (1380361_._3_._peg_._384 or 1380361_._3_._peg_._672 or 1380361_._3_._peg_._810) or (1380361_._3_._peg_._382 or 1380361_._3_._peg_._675 or 1380361_._3_._peg_._812) or (1380361_._3_._peg_._385 or 1380361_._3_._peg_._673 or 1380361_._3_._peg_._811) or (1380361_._3_._peg_._1580 or 1380361_._3_._peg_._1581 or 1380361_._3_._peg_._2007 or 1380361_._3_._peg_._2154 or 1380361_._3_._peg_._2931 or 1380361_._3_._peg_._381 or 1380361_._3_._peg_._814 or 1380361_._3_._peg_._815).
- H2O [cytosol] + ATP [cytosol] + MOPS [extracellular] → ADP [cytosol] + Phosphate [cytosol] + H+ [cytosol] + MOPS [cytosol]. MOPS transport via ABC system, encoded by 1380361_._3_._peg_._1208.
- 0.5 O2 [cytosol] + 2 H+ [cytosol] + Menaquinol 8 [cytosol] → H2O [cytosol] + 2 H+ [extracellular] + Menaquinone 8 [cytosol]. cytochrome oxidase bd (menaquinol-8: 2 protons), encoded by (1380361_._3_._peg_._1730 or 1380361_._3_._peg_._1731 or 1380361_._3_._peg_._953) or (1380361_._3_._peg_._1730 or 1380361_._3_._peg_._1731 or 1380361_._3_._peg_._952).
- H2O [cytosol] + ATP [cytosol] + crotonobetaine [extracellular] → ADP [cytosol] + Phosphate [cytosol] + H+ [cytosol] + crotonobetaine [cytosol]. Crotono-betaine ABC transport, encoded by (1380361_._3_._peg_._1376 or 1380361_._3_._peg_._901) and (1380361_._3_._peg_._1377 or 1380361_._3_._peg_._899) and (1380361_._3_._peg_._1377 or 1380361_._3_._peg_._900).
- H2O [cytosol] + ATP [cytosol] + Sulfoacetate [extracellular] → ADP [cytosol] + Phosphate [cytosol] + H+ [cytosol] + Sulfoacetate [cytosol]. sulfoacetate transport via ABC system, encoded by 1380361_._3_._peg_._1208.
- H2O [cytosol] + ATP [cytosol] + gly-pro-L [extracellular] → ADP [cytosol] + Phosphate [cytosol] + H+ [cytosol] + gly-pro-L [cytosol]. Dipeptide transport via ABC system (gly-pro-L) (EC 3.A.1.5.-), encoded by (1380361_._3_._peg_._384 or 1380361_._3_._peg_._672 or 1380361_._3_._peg_._810) or (1380361_._3_._peg_._382 or 1380361_._3_._peg_._675 or 1380361_._3_._peg_._812) or (1380361_._3_._peg_._385 or 1380361_._3_._peg_._673 or 1380361_._3_._peg_._811) or (1380361_._3_._peg_._1580 or 1380361_._3_._peg_._1581 or 1380361_._3_._peg_._2007 or 1380361_._3_._peg_._2154 or 1380361_._3_._peg_._2931 or 1380361_._3_._peg_._381 or 1380361_._3_._peg_._814 or 1380361_._3_._peg_._815).
- H2O [cytosol] + ATP [cytosol] + Maltohexaose [extracellular] → ADP [cytosol] + Phosphate [cytosol] + H+ [cytosol] + Maltohexaose [cytosol]. maltohexaose transport via ABC system, encoded by 1380361_._3_._peg_._2695.
- H2O [cytosol] + ATP [cytosol] + Gly-Leu [extracellular] → ADP [cytosol] + Phosphate [cytosol] + H+ [cytosol] + Gly-Leu [cytosol]. Gly-Leu ABC transporters (EC 3.A.1.5.-), encoded by (1380361_._3_._peg_._384 or 1380361_._3_._peg_._672 or 1380361_._3_._peg_._810) or (1380361_._3_._peg_._382 or 1380361_._3_._peg_._675 or 1380361_._3_._peg_._812) or (1380361_._3_._peg_._385 or 1380361_._3_._peg_._673 or 1380361_._3_._peg_._811) or (1380361_._3_._peg_._1580 or 1380361_._3_._peg_._1581 or 1380361_._3_._peg_._2007 or 1380361_._3_._peg_._2154 or 1380361_._3_._peg_._2931 or 1380361_._3_._peg_._381 or 1380361_._3_._peg_._814 or 1380361_._3_._peg_._815).
- H2O [cytosol] + ATP [cytosol] + Mn2+ [extracellular] → ADP [cytosol] + Phosphate [cytosol] + Mn2+ [cytosol] + H+ [cytosol]. ABC-type manganese permease complex (EC 3.6.3.35, 3.A.1.15.-, 7.2.2.c), encoded by 1380361_._3_._peg_._1189 and 1380361_._3_._peg_._1190 and 1380361_._3_._peg_._1191.
- O2 [extracellular] ⇌ O2 [cytosol]. O2 transport via diffusion, no gene assigned.
- H2O [cytosol] + ATP [cytosol] + gly-glu-L [extracellular] → ADP [cytosol] + Phosphate [cytosol] + H+ [cytosol] + gly-glu-L [cytosol]. Dipeptide transport via ABC system (gly-glu), encoded by (1380361_._3_._peg_._384 or 1380361_._3_._peg_._672 or 1380361_._3_._peg_._810) or (1380361_._3_._peg_._382 or 1380361_._3_._peg_._675 or 1380361_._3_._peg_._812) or (1380361_._3_._peg_._385 or 1380361_._3_._peg_._673 or 1380361_._3_._peg_._811) or (1380361_._3_._peg_._1580 or 1380361_._3_._peg_._1581 or 1380361_._3_._peg_._2007 or 1380361_._3_._peg_._2154 or 1380361_._3_._peg_._2931 or 1380361_._3_._peg_._381 or 1380361_._3_._peg_._814 or 1380361_._3_._peg_._815).
- H2O [cytosol] + ATP [cytosol] + methanesulfonate [extracellular] → ADP [cytosol] + Phosphate [cytosol] + H+ [cytosol] + methanesulfonate [cytosol]. methanesulfonate transport via ABC system, encoded by 1380361_._3_._peg_._1208.
- H2O [cytosol] + ATP [cytosol] + Ala-Gln [extracellular] → ADP [cytosol] + Phosphate [cytosol] + H+ [cytosol] + Ala-Gln [cytosol]. oligopeptide-transporting ATPase (EC 3.6.3.23, 3.A.1.5.-), encoded by (1380361_._3_._peg_._384 or 1380361_._3_._peg_._672 or 1380361_._3_._peg_._810) or (1380361_._3_._peg_._382 or 1380361_._3_._peg_._675 or 1380361_._3_._peg_._812) or (1380361_._3_._peg_._385 or 1380361_._3_._peg_._673 or 1380361_._3_._peg_._811) or (1380361_._3_._peg_._1580 or 1380361_._3_._peg_._1581 or 1380361_._3_._peg_._2007 or 1380361_._3_._peg_._2154 or 1380361_._3_._peg_._2931 or 1380361_._3_._peg_._381 or 1380361_._3_._peg_._814 or 1380361_._3_._peg_._815).
- H+ [extracellular] + Uracil [extracellular] ⇌ H+ [cytosol] + Uracil [cytosol]. Uracil permease (EC 2.A.40.-.-), encoded by 1380361_._3_._peg_._190.
- H2O [cytosol] + ATP [cytosol] + L-Glutamine [extracellular] → ADP [cytosol] + Phosphate [cytosol] + L-Glutamine [cytosol] + H+ [cytosol]. ATP phosphohydrolase (polar-amino-acid-importing) (EC 3.6.3.21, 7.4.2.1), encoded by 1380361_._3_._peg_._1640 or 1380361_._3_._peg_._752.
- H2O [cytosol] + ATP [cytosol] + met-L-ala-L [extracellular] → ADP [cytosol] + Phosphate [cytosol] + H+ [cytosol] + met-L-ala-L [cytosol]. Dipeptide transport via ABC system (met-ala) (EC 3.A.1.5.-), encoded by (1380361_._3_._peg_._384 or 1380361_._3_._peg_._672 or 1380361_._3_._peg_._810) or (1380361_._3_._peg_._382 or 1380361_._3_._peg_._675 or 1380361_._3_._peg_._812) or (1380361_._3_._peg_._385 or 1380361_._3_._peg_._673 or 1380361_._3_._peg_._811) or (1380361_._3_._peg_._1580 or 1380361_._3_._peg_._1581 or 1380361_._3_._peg_._2007 or 1380361_._3_._peg_._2154 or 1380361_._3_._peg_._2931 or 1380361_._3_._peg_._381 or 1380361_._3_._peg_._814 or 1380361_._3_._peg_._815).
- H2O [cytosol] + ATP [cytosol] + gly-asn-L [extracellular] → ADP [cytosol] + Phosphate [cytosol] + H+ [cytosol] + gly-asn-L [cytosol]. Dipeptide transport via ABC system (gly-asn) (EC 3.A.1.5.-), encoded by (1380361_._3_._peg_._384 or 1380361_._3_._peg_._672 or 1380361_._3_._peg_._810) or (1380361_._3_._peg_._382 or 1380361_._3_._peg_._675 or 1380361_._3_._peg_._812) or (1380361_._3_._peg_._385 or 1380361_._3_._peg_._673 or 1380361_._3_._peg_._811) or (1380361_._3_._peg_._1580 or 1380361_._3_._peg_._1581 or 1380361_._3_._peg_._2007 or 1380361_._3_._peg_._2154 or 1380361_._3_._peg_._2931 or 1380361_._3_._peg_._381 or 1380361_._3_._peg_._814 or 1380361_._3_._peg_._815).
- K+ [extracellular] ⇌ K+ [cytosol]. Potassium uptake (EC 1.A.1.-.-), encoded by 1380361_._3_._peg_._2543.
- H2O [cytosol] + ATP [cytosol] + Ala-His [extracellular] → ADP [cytosol] + Phosphate [cytosol] + H+ [cytosol] + Ala-His [cytosol]. oligopeptide-transporting ATPase (EC 3.6.3.23, 3.A.1.5.-), encoded by (1380361_._3_._peg_._384 or 1380361_._3_._peg_._672 or 1380361_._3_._peg_._810) or (1380361_._3_._peg_._382 or 1380361_._3_._peg_._675 or 1380361_._3_._peg_._812) or (1380361_._3_._peg_._385 or 1380361_._3_._peg_._673 or 1380361_._3_._peg_._811) or (1380361_._3_._peg_._1580 or 1380361_._3_._peg_._1581 or 1380361_._3_._peg_._2007 or 1380361_._3_._peg_._2154 or 1380361_._3_._peg_._2931 or 1380361_._3_._peg_._381 or 1380361_._3_._peg_._814 or 1380361_._3_._peg_._815).
- H2O [cytosol] + ATP [cytosol] + Thiamin [extracellular] → ADP [cytosol] + Phosphate [cytosol] + H+ [cytosol] + Thiamin [cytosol]. thiamine transport via ABC system (EC 7.6.2.p), encoded by 1380361_._3_._peg_._2162 and 1380361_._3_._peg_._2163.
- H+ [extracellular] + L-Inositol [extracellular] ⇌ H+ [cytosol] + L-Inositol [cytosol]. Myo-inositol transporter 1, encoded by 1380361_._3_._peg_._2062 or 1380361_._3_._peg_._550.
- CO2 [extracellular] ⇌ CO2 [cytosol]. CO2 transporter via diffusion, no gene assigned.
- H2O [cytosol] + ATP [cytosol] + L-Valine [extracellular] → ADP [cytosol] + Phosphate [cytosol] + H+ [cytosol] + L-Valine [cytosol]. nonpolar-amino-acid-transporting ATPase (EC 3.6.3.22), no gene assigned.
- H2O [cytosol] + ATP [cytosol] + L-Arginine [extracellular] → ADP [cytosol] + Phosphate [cytosol] + L-Arginine [cytosol] + H+ [cytosol]. ATP phosphohydrolase (polar-amino-acid-importing) (EC 3.6.3.21, 3.A.1.3.-), no gene assigned.
- Nicotinamide ribonucleotide [extracellular] → Nicotinamide ribonucleotide [cytosol]. NMN permease, no gene assigned.
- L-Tryptophan [extracellular] + H+ [extracellular] → L-Tryptophan [cytosol] + H+ [cytosol]. L-tryptophan transport in via proton symport (EC 2.A.3.1.-), no gene assigned.
- Ca2+ [extracellular] + H+ [cytosol] → Ca2+ [cytosol] + H+ [extracellular]. calcium transport in/out via proton antiporter (EC 2.A.19.-.-), no gene assigned.
- Sulfate [extracellular] + H+ [extracellular] → Sulfate [cytosol] + H+ [cytosol]. sulfate transport in via proton symport (EC 2.A.53.-.-), no gene assigned.
- H2O [cytosol] + ATP [cytosol] + L-Isoleucine [extracellular] → ADP [cytosol] + Phosphate [cytosol] + H+ [cytosol] + L-Isoleucine [cytosol]. nonpolar-amino-acid-transporting ATPase (EC 3.6.3.22), no gene assigned.
- H2O [cytosol] + ATP [cytosol] + Heme [extracellular] → ADP [cytosol] + Phosphate [cytosol] + Heme [cytosol] + H+ [cytosol]. Heme transport via ABC system, no gene assigned.
- H+ [extracellular] + ocdca [extracellular] → H+ [cytosol] + ocdca [cytosol]. Octadecanoate transport via proton symport, no gene assigned.
- Cl- [extracellular] → Cl- [cytosol]. chlorideion transport out via diffusion, no gene assigned.
- H2O [cytosol] + ATP [cytosol] + Spermidine [extracellular] → ADP [cytosol] + Phosphate [cytosol] + H+ [cytosol] + Spermidine [cytosol]. spermidine transport via ABC system (EC 3.6.3.31), no gene assigned.
- H+ [extracellular] + Folate [extracellular] → H+ [cytosol] + Folate [cytosol]. folate transport via proton simport, no gene assigned.
- Menaquinone 7 [extracellular] → Menaquinone 7 [cytosol]. Menaquinone transport, no gene assigned.
- PAN [extracellular] + Na+ [extracellular] → PAN [cytosol] + Na+ [cytosol]. Pantothenate sodium symporter, no gene assigned.
- H2O [cytosol] + ATP [cytosol] + Cu2+ [extracellular] → ADP [cytosol] + Phosphate [cytosol] + Cu2+ [cytosol] + H+ [cytosol]. Copper transport via ABC system, encoded by 1380361_._3_._peg_._1857 or 1380361_._3_._peg_._535.
- H2O [cytosol] + ATP [cytosol] + Cu2+ [cytosol] → ADP [cytosol] + Phosphate [cytosol] + Cu2+ [extracellular] + H+ [cytosol]. Copper-transporting ATPase (EC 3.6.3.-, 3.6.3.4, 3.A.3.-.-), encoded by 1380361_._3_._peg_._1857 or 1380361_._3_._peg_._535.
- H2O [cytosol] + ATP [cytosol] + Mg [extracellular] → ADP [cytosol] + Phosphate [cytosol] + H+ [cytosol] + Mg [cytosol]. Mg2+-importing ATPase (EC 3.6.3.2, 7.2.2.m), no gene assigned.
- Mg [cytosol] ⇌ Mg [extracellular]. magnesium transport in/out via permease (no H+) (EC 1.A.35.-.-), encoded by 1380361_._3_._peg_._2480 or 1380361_._3_._peg_._2614.
- H2O [cytosol] + ATP [cytosol] + D-Ribose [extracellular] → ADP [cytosol] + Phosphate [cytosol] + H+ [cytosol] + D-Ribose [cytosol]. monosaccharide-transporting ATPase (EC 3.6.3.17), encoded by 1380361_._3_._peg_._2172 and 1380361_._3_._peg_._2173 and 1380361_._3_._peg_._2174.
- H2O [cytosol] + ATP [cytosol] + D-Ribose [cytosol] → ADP [cytosol] + Phosphate [cytosol] + H+ [cytosol] + D-Ribose [extracellular]. D-ribose transport out via ABC system (EC 3.A.1.2.-), encoded by 1380361_._3_._peg_._2172 and 1380361_._3_._peg_._2173 and 1380361_._3_._peg_._2174.